Pathway: Carbon metabolism - Aquila chrysaetos chrysaetos (golden eagle)
KEGG pathway achc01200
Organism: Aquila chrysaetos chrysaetos (golden eagle) (Eukaryotes > Animals > Birds > Accipitriformes)
Projected from a reference pathway through KEGG orthologs, so not all of it need apply to this organism.
Class: Pathway map

Carbon metabolism is the most basic aspect of life. This map presents an overall view of central carbon metabolism, where the number of carbons is shown for each compound denoted by a circle, excluding a cofactor (CoA, CoM, THF, or THMPT) that is replaced by an asterisk. The map contains carbon utilization pathways of glycolysis (map00010), pentose phosphate pathway (map00030), and citrate cycle (map00020), and six known carbon fixation pathways (map00710 and map00720) as well as some pathways of methane metabolism (map00680). The six carbon fixation pathways are: (1) reductive pentose phosphate cycle (Calvin cycle) in plants and cyanobacteria that perform oxygenic photosynthesis, (2) reductive citrate cycle in photosynthetic green sulfur bacteria and some chemolithoautotrophs, (3) 3-hydroxypropionate bi-cycle in photosynthetic green nonsulfur bacteria, two variants of 4-hydroxybutyrate pathways in Crenarchaeota called (4) hydroxypropionate-hydroxybutyrate cycle and (5) dicarboxylate-hydroxybutyrate cycle, and (6) reductive acetyl-CoA pathway in methanogenic bacteria.

Glycolysis (Embden-Meyerhof pathway), glucose => pyruvate (module M00001, complete in this genome):
Step 1: alpha-D-Glucose => alpha-D-Glucose 6-phosphate. ATP + alpha-D-Glucose <=> ADP + alpha-D-Glucose 6-phosphate (R01786, EC 2.7.1.1, 2.7.1.2). Catalysed by hexokinase: HK3 (115334278), 115348109, 115348479, HK2 (115349893); glucokinase: GCK (115349907). Alternatively: alpha-D-Glucose + ADP <=> alpha-D-Glucose 6-phosphate + AMP (R09085, EC 2.7.1.147). Catalysed by ADP-dependent glucokinase: ADPGK (115341124).
Step 2: alpha-D-Glucose 6-phosphate <=> D-Fructose 6-phosphate (R13199, EC 5.3.1.9). Catalysed by glucose-6-phosphate isomerase: GPI (115345742).
Step 3: D-Fructose 6-phosphate => D-Fructose 1,6-bisphosphate. ATP + D-Fructose 6-phosphate <=> ADP + D-Fructose 1,6-bisphosphate (R00756, EC 2.7.1.11). Catalysed by 6-phosphofructokinase 1: PFKP (115338740), PFKL (115347581), PFKM (115350862).
Step 4: D-Fructose 1,6-bisphosphate <=> Glycerone phosphate + D-Glyceraldehyde 3-phosphate (R01068, EC 4.1.2.13). Catalysed by fructose-bisphosphate aldolase, class I: ALDOB (115336543), ALDOC (115347434).
Step 5: Glycerone phosphate <=> D-Glyceraldehyde 3-phosphate. D-Glyceraldehyde 3-phosphate <=> Glycerone phosphate (R01015, EC 5.3.1.1). Catalysed by triosephosphate isomerase (TIM): TPI1 (115344002).
Step 6: D-Glyceraldehyde 3-phosphate <=> 3-Phospho-D-glyceroyl phosphate. D-Glyceraldehyde 3-phosphate + Orthophosphate + NAD+ <=> 3-Phospho-D-glyceroyl phosphate + NADH + H+ (R01061, EC 1.2.1.12). Catalysed by glyceraldehyde 3-phosphate dehydrogenase (phosphorylating): GAPDH (115343703).
Step 7: 3-Phospho-D-glyceroyl phosphate <=> 3-Phospho-D-glycerate. ATP + 3-Phospho-D-glycerate <=> ADP + 3-Phospho-D-glyceroyl phosphate (R01512, EC 2.7.2.3). Catalysed by phosphoglycerate kinase: PGK1 (115333643).
Step 8: 3-Phospho-D-glycerate <=> 2-Phospho-D-glycerate. 2-Phospho-D-glycerate <=> 3-Phospho-D-glycerate (R01518, EC 5.4.2.11). Catalysed by 2,3-bisphosphoglycerate-dependent phosphoglycerate mutase: PGAM1 (115348181).
Step 9: 2-Phospho-D-glycerate <=> Phosphoenolpyruvate. 2-Phospho-D-glycerate <=> Phosphoenolpyruvate + H2O (R00658, EC 4.2.1.11). Catalysed by enolase 1/2/3: ENO3 (115338392), ENO1 (115342950), ENO2 (115343823); enolase 4: ENO4 (115348343).
Step 10: Phosphoenolpyruvate => Pyruvate. ATP + Pyruvate <=> ADP + Phosphoenolpyruvate (R00200, EC 2.7.1.40). Catalysed by pyruvate kinase: PKM (115342324).

Pentose phosphate pathway (Pentose phosphate cycle) (module M00004, complete in this genome):
Step 1: beta-D-Glucose 6-phosphate => D-Glucono-1,5-lactone 6-phosphate. beta-D-Glucose 6-phosphate + NADP+ <=> D-Glucono-1,5-lactone 6-phosphate + NADPH + H+ (R02736, EC 1.1.1.363, 1.1.1.49). Catalysed by hexose-6-phosphate dehydrogenase: H6PD (115343018).
Step 2: D-Glucono-1,5-lactone 6-phosphate => 6-Phospho-D-gluconate. D-Glucono-1,5-lactone 6-phosphate + H2O <=> 6-Phospho-D-gluconate (R02035, EC 3.1.1.31). Catalysed by 6-phosphogluconolactonase: PGLS (115348528); hexose-6-phosphate dehydrogenase: H6PD.
Step 3: 6-Phospho-D-gluconate => D-Ribulose 5-phosphate. 6-Phospho-D-gluconate + NADP+ <=> D-Ribulose 5-phosphate + CO2 + NADPH + H+ (R01528, EC 1.1.1.44). Catalysed by 6-phosphogluconate dehydrogenase: PGD (115342705). Alternatively: 6-Phospho-D-gluconate + NAD+ <=> D-Ribulose 5-phosphate + CO2 + NADH + H+ (R10221, EC 1.1.1.343). Catalysed by 6-phosphogluconate dehydrogenase: PGD.
Step 4: D-Ribulose 5-phosphate <=> D-Xylulose 5-phosphate (R01529, EC 5.1.3.1). Catalysed by ribulose-phosphate 3-epimerase: RPE (115342989).
Step 5: From the product of step 3: D-Ribulose 5-phosphate <=> D-Ribose 5-phosphate. D-Ribose 5-phosphate <=> D-Ribulose 5-phosphate (R01056, EC 5.3.1.6). Catalysed by ribose 5-phosphate isomerase A: RPIA (115342411).
Step 6: D-Ribose 5-phosphate + D-Xylulose 5-phosphate <=> Sedoheptulose 7-phosphate + D-Glyceraldehyde 3-phosphate. Sedoheptulose 7-phosphate + D-Glyceraldehyde 3-phosphate <=> D-Ribose 5-phosphate + D-Xylulose 5-phosphate (R01641, EC 2.2.1.1). Catalysed by transketolase: TKT (115353774).
Step 7: Sedoheptulose 7-phosphate + D-Glyceraldehyde 3-phosphate <=> D-Erythrose 4-phosphate + D-Fructose 6-phosphate (R08575, EC 2.2.1.2). Catalysed by transaldolase: TALDO1 (115351994).
Step 8: D-Erythrose 4-phosphate + D-Xylulose 5-phosphate <=> D-Fructose 6-phosphate + D-Glyceraldehyde 3-phosphate. D-Fructose 6-phosphate + D-Glyceraldehyde 3-phosphate <=> D-Erythrose 4-phosphate + D-Xylulose 5-phosphate (R01067, EC 2.2.1.1). Catalysed by transketolase: TKT.
Step 9: D-Fructose 6-phosphate <=> alpha-D-Glucose 6-phosphate. Reaction R13199 (GPI), as in step 2 of module M00001.
Step 10: alpha-D-Glucose 6-phosphate <=> beta-D-Glucose 6-phosphate (R02739, EC 5.3.1.9). Catalysed by glucose-6-phosphate isomerase: GPI.

Citrate cycle (TCA cycle, Krebs cycle) (module M00009, complete in this genome):
Step 1: Acetyl-CoA + Oxaloacetate <=> Citrate. Citrate + CoA <=> Acetyl-CoA + H2O + Oxaloacetate (R00351, EC 2.3.3.1). Catalysed by citrate synthase: CS (115351231).
Step 2: Citrate => Isocitrate. Citrate <=> cis-Aconitate + H2O (R01325, EC 4.2.1.3). Catalysed by aconitate hydratase: ACO1 (115336790), ACO2 (115352636). Then: Isocitrate <=> cis-Aconitate + H2O (R01900, EC 4.2.1.3). Catalysed by aconitate hydratase: ACO1, ACO2. Alternatively: Citrate <=> Isocitrate (R01324, EC 4.2.1.3). Catalysed by aconitate hydratase: ACO1, ACO2.
Step 3: Isocitrate => 2-Oxoglutarate. Isocitrate + NADP+ <=> Oxalosuccinate + NADPH + H+ (R01899, EC 1.1.1.42). Catalysed by isocitrate dehydrogenase: IDH2 (115341570), IDH1 (115343422). Then: Oxalosuccinate <=> 2-Oxoglutarate + CO2 (R00268, EC 1.1.1.42). Catalysed by isocitrate dehydrogenase: IDH2, IDH1. Alternatively: Isocitrate + NADP+ <=> 2-Oxoglutarate + CO2 + NADPH + H+ (R00267, EC 1.1.1.42). Catalysed by isocitrate dehydrogenase: IDH2, IDH1. Alternatively: Isocitrate + NAD+ <=> 2-Oxoglutarate + CO2 + NADH + H+ (R00709, EC 1.1.1.41). Catalysed by isocitrate dehydrogenase (NAD+): IDH3B (115338092), IDH3A (115342171).
Step 4: 2-Oxoglutarate + Enzyme N6-(lipoyl)lysine => [Dihydrolipoyllysine-residue succinyltransferase] S-succinyldihydrolipoyllysine. 2-Oxoglutarate + Thiamin diphosphate <=> 3-Carboxy-1-hydroxypropyl-ThPP + CO2 (R00621, EC 1.2.4.2). Catalysed by 2-oxoglutarate dehydrogenase E1 component: OGDHL (115348307), OGDH (115349960). Then: 3-Carboxy-1-hydroxypropyl-ThPP + Enzyme N6-(lipoyl)lysine <=> [Dihydrolipoyllysine-residue succinyltransferase] S-succinyldihydrolipoyllysine + Thiamin diphosphate (R03316, EC 1.2.4.2). Catalysed by 2-oxoglutarate dehydrogenase E1 component: OGDHL, OGDH. Alternatively: 2-Oxoglutarate + Enzyme N6-(lipoyl)lysine <=> [Dihydrolipoyllysine-residue succinyltransferase] S-succinyldihydrolipoyllysine + CO2 (R01700, EC 1.2.4.2). Catalysed by 2-oxoglutarate dehydrogenase E1 component: OGDHL, OGDH.
Step 5: [Dihydrolipoyllysine-residue succinyltransferase] S-succinyldihydrolipoyllysine => Succinyl-CoA + Enzyme N6-(dihydrolipoyl)lysine. Succinyl-CoA + Enzyme N6-(dihydrolipoyl)lysine <=> CoA + [Dihydrolipoyllysine-residue succinyltransferase] S-succinyldihydrolipoyllysine (R02570, EC 2.3.1.61). Catalysed by 2-oxoglutarate dehydrogenase E2 component (dihydrolipoamide succinyltransferase): DLST (115351016).
Step 6: Enzyme N6-(dihydrolipoyl)lysine => Enzyme N6-(lipoyl)lysine. Enzyme N6-(dihydrolipoyl)lysine + NAD+ <=> Enzyme N6-(lipoyl)lysine + NADH + H+ (R07618, EC 1.8.1.4). Catalysed by dihydrolipoyl dehydrogenase: DLD (115341100).
Step 7: Succinyl-CoA <=> Succinate. GTP + Succinate + CoA <=> GDP + Orthophosphate + Succinyl-CoA (R00432, EC 6.2.1.4). Catalysed by succinyl-CoA synthetase alpha subunit: SUCLG1 (115343330); succinyl-CoA synthetase beta subunit: SUCLG2 (115333264), SUCLA2 (115350638). Alternatively: ITP + Succinate + CoA <=> IDP + Orthophosphate + Succinyl-CoA (R00727, EC 6.2.1.4). Catalysed by succinyl-CoA synthetase alpha subunit: SUCLG1; succinyl-CoA synthetase beta subunit: SUCLG2, SUCLA2.
Step 8: Succinate <=> Fumarate. Quinone + Succinate <=> Hydroquinone + Fumarate (R02164, EC 1.3.5.1). Catalysed by succinate dehydrogenase (ubiquinone) flavoprotein subunit: SDHA (115340387); succinate dehydrogenase (ubiquinone) iron-sulfur subunit: SDHB (115343005); succinate dehydrogenase (ubiquinone) cytochrome b560 subunit: SDHC (115346067); succinate dehydrogenase (ubiquinone) membrane anchor subunit: SDHD (115345011).
Step 9: Fumarate <=> (S)-Malate. (S)-Malate <=> Fumarate + H2O (R01082, EC 4.2.1.2). Catalysed by fumarate hydratase, class II: FH (115340039).
Step 10: (S)-Malate <=> Oxaloacetate. (S)-Malate + NAD+ <=> Oxaloacetate + NADH + H+ (R00342, EC 1.1.1.37). Catalysed by malate dehydrogenase: MDH1 (115344591); malate dehydrogenase: MDH2 (115347339).

Glycine cleavage system (module M00621, complete in this genome):
Step 1: Glycine + Lipoylprotein <=> [Protein]-S8-aminomethyldihydrolipoyllysine + CO2 (R03425, EC 1.4.4.2). Catalysed by glycine cleavage system P protein (glycine dehydrogenase): GLDC (115337213).
Step 2: [Protein]-S8-aminomethyldihydrolipoyllysine + Tetrahydrofolate <=> Dihydrolipoylprotein + 5,10-Methylenetetrahydrofolate + Ammonia (R04125, EC 2.1.2.10). Catalysed by glycine cleavage system T protein (aminomethyltransferase): AMT (115333375).
Step 3: Dihydrolipoylprotein => Lipoylprotein. Dihydrolipoylprotein + NAD+ <=> Lipoylprotein + NADH + H+ (R03815, EC 1.8.1.4). Catalysed by dihydrolipoyl dehydrogenase: DLD.
Step 4: From the substrate of step 2: Glycine + Tetrahydrofolate => Ammonia + 5,10-Methylenetetrahydrofolate. Glycine + Tetrahydrofolate + NAD+ <=> 5,10-Methylenetetrahydrofolate + Ammonia + CO2 + NADH + H+ (R01221, EC 1.4.1.27). Catalysed by glycine cleavage system P protein (glycine dehydrogenase): GLDC; dihydrolipoyl dehydrogenase: DLD; glycine cleavage system T protein (aminomethyltransferase): AMT; glycine cleavage system H protein: GCSH (115346242).

Serine biosynthesis, glycerate-3P => serine (module M00020, complete in this genome):
Step 1: 3-Phospho-D-glycerate => 3-Phosphonooxypyruvate. 3-Phospho-D-glycerate + NAD+ <=> 3-Phosphonooxypyruvate + NADH + H+ (R01513, EC 1.1.1.95). Catalysed by D-3-phosphoglycerate dehydrogenase / 2-oxoglutarate reductase: PHGDH (115348725).
Step 2: 3-Phosphonooxypyruvate => O-Phospho-L-serine. O-Phospho-L-serine + 2-Oxoglutarate <=> 3-Phosphonooxypyruvate + L-Glutamate (R04173, EC 2.6.1.52). Catalysed by phosphoserine aminotransferase: PSAT1 (115336871).
Step 3: O-Phospho-L-serine => L-Serine. O-Phospho-L-serine + H2O <=> L-Serine + Orthophosphate (R00582, EC 3.1.3.3). Catalysed by phosphoserine phosphatase: PSPH (115347393).

Propanoyl-CoA metabolism, propanoyl-CoA => succinyl-CoA (module M00741, complete in this genome):
Step 1: Propanoyl-CoA => (S)-Methylmalonyl-CoA. ATP + Propanoyl-CoA + HCO3- <=> ADP + Orthophosphate + (S)-Methylmalonyl-CoA (R01859, EC 6.4.1.3). Catalysed by propionyl-CoA carboxylase alpha subunit: PCCA (115350775); propionyl-CoA carboxylase beta subunit: PCCB (115346950).
Step 2: (S)-Methylmalonyl-CoA => (R)-Methylmalonyl-CoA. (R)-Methylmalonyl-CoA <=> (S)-Methylmalonyl-CoA (R02765, EC 5.1.99.1). Catalysed by methylmalonyl-CoA/ethylmalonyl-CoA epimerase: MCEE (115342003).
Step 3: (R)-Methylmalonyl-CoA <=> Succinyl-CoA (R00833, EC 5.4.99.2). Catalysed by methylmalonyl-CoA mutase: MMUT (115351127).

Reductive pentose phosphate cycle (Calvin cycle) (module M00165, partly present):
Step 1: CO2 + D-Ribulose 1,5-bisphosphate => 3-Phospho-D-glycerate. Reaction R00024. No gene is listed for this step.
Step 2: 3-Phospho-D-glycerate <=> 3-Phospho-D-glyceroyl phosphate. Reaction R01512 (PGK1), as in step 7 of module M00001.
Step 3: 3-Phospho-D-glyceroyl phosphate <=> D-Glyceraldehyde 3-phosphate. Reaction R01061 (GAPDH), as in step 6 of module M00001.
Step 4: D-Glyceraldehyde 3-phosphate <=> Glycerone phosphate. Reaction R01015 (TPI1), as in step 5 of module M00001.
Step 5: D-Glyceraldehyde 3-phosphate + Glycerone phosphate <=> D-Fructose 1,6-bisphosphate. Reaction R01068 (ALDOB, ALDOC), as in step 4 of module M00001.
Step 6: D-Fructose 1,6-bisphosphate => D-Fructose 6-phosphate. D-Fructose 1,6-bisphosphate + H2O <=> D-Fructose 6-phosphate + Orthophosphate (R00762, EC 3.1.3.11). Catalysed by fructose-1,6-bisphosphatase I: 115336766, 115336767.
Step 7: D-Fructose 6-phosphate + D-Glyceraldehyde 3-phosphate <=> D-Erythrose 4-phosphate + D-Xylulose 5-phosphate. Reaction R01067 (TKT), as in step 8 of module M00004.
Step 8: D-Erythrose 4-phosphate + Glycerone phosphate => Sedoheptulose 1,7-bisphosphate. Sedoheptulose 1,7-bisphosphate <=> Glycerone phosphate + D-Erythrose 4-phosphate (R01829, EC 4.1.2.13). Catalysed by fructose-bisphosphate aldolase, class I: ALDOB, ALDOC.
Step 9: From the product of step 7: D-Erythrose 4-phosphate + D-Fructose 6-phosphate <=> Sedoheptulose 7-phosphate + D-Glyceraldehyde 3-phosphate. Reaction R08575 (TALDO1), as in step 7 of module M00004.
Step 10: From the product of step 8: Sedoheptulose 1,7-bisphosphate => Sedoheptulose 7-phosphate. Reaction R01845. No gene is listed for this step.
Step 11: Sedoheptulose 7-phosphate + D-Glyceraldehyde 3-phosphate <=> D-Ribose 5-phosphate + D-Xylulose 5-phosphate. Reaction R01641 (TKT), as in step 6 of module M00004.
Step 12: D-Ribose 5-phosphate <=> D-Ribulose 5-phosphate. Reaction R01056 (RPIA), as in step 5 of module M00004.
Step 13: From the product of step 11: D-Xylulose 5-phosphate <=> D-Ribulose 5-phosphate. Reaction R01529 (RPE), as in step 4 of module M00004.
Step 14: D-Ribulose 5-phosphate => D-Ribulose 1,5-bisphosphate. Reaction R01523. No gene is listed for this step.

Photorespiration (module M00532, partly present):
Step 1: D-Ribulose 1,5-bisphosphate => 2-Phosphoglycolate + 3-Phospho-D-glycerate. Reaction R03140. No gene is listed for this step.
Step 2: 2-Phosphoglycolate => Glycolate. 2-Phosphoglycolate + H2O <=> Glycolate + Orthophosphate (R01334, EC 3.1.3.18). Catalysed by phosphoglycolate phosphatase: PGP (115335851).
Step 3: Glycolate + Oxygen <=> Glyoxylate + Hydrogen peroxide (R00475, EC 1.1.3.15). Catalysed by (S)-2-hydroxy-acid oxidase: HAO2 (115344085), HAO1 (115345104).
Step 4: Hydrogen peroxide => Oxygen. 2 Hydrogen peroxide <=> Oxygen + 2 H2O (R00009, EC 1.11.1.6). Catalysed by catalase: CAT (115351851).
Step 5: From the product of step 3: Glyoxylate + L-Glutamate => 2-Oxoglutarate + Glycine. Glycine + 2-Oxoglutarate <=> Glyoxylate + L-Glutamate (R00372, EC 2.6.1.44). Catalysed by alanine-glyoxylate transaminase / (R)-3-amino-2-methylpropionate-pyruvate transaminase: AGXT2 (115336940); alanine-glyoxylate transaminase / serine-glyoxylate transaminase / serine-pyruvate transaminase: AGXT (115347729).
Alternative to step 5: Glyoxylate => Glycine. L-Alanine + Glyoxylate <=> Pyruvate + Glycine (R00369, EC 2.6.1.44). Catalysed by alanine-glyoxylate transaminase / (R)-3-amino-2-methylpropionate-pyruvate transaminase: AGXT2; alanine-glyoxylate transaminase / serine-glyoxylate transaminase / serine-pyruvate transaminase: AGXT.
Step 6: Glycine => L-Serine. 5,10-Methylenetetrahydrofolate + Glycine + H2O <=> Tetrahydrofolate + L-Serine (R00945, EC 2.1.2.1). Catalysed by glycine hydroxymethyltransferase: SHMT1 (115335828), SHMT2 (115350817).
Step 7: L-Serine + Glyoxylate <=> Hydroxypyruvate + Glycine (R00588, EC 2.6.1.45). Catalysed by alanine-glyoxylate transaminase / serine-glyoxylate transaminase / serine-pyruvate transaminase: AGXT.
Step 8: Hydroxypyruvate => D-Glycerate. Reaction R01388 or R01392. No gene is listed for this step.
Step 9: D-Glycerate => 3-Phospho-D-glycerate. Reaction R01514. No gene is listed for this step.
Step 10: From the product of step 7: Glycine => Ammonia. Reaction R01221 (GLDC, DLD, AMT, GCSH), as in step 4 of module M00621.

Malonate semialdehyde pathway, propanoyl-CoA => acetyl-CoA (module M00013, partly present):
Step 1: Propanoyl-CoA => Propenoyl-CoA. Electron-transferring flavoprotein + Propanoyl-CoA <=> Reduced electron-transferring flavoprotein + Propenoyl-CoA (R04432, EC 1.3.8.1). Catalysed by butyryl-CoA dehydrogenase: ACADS (115346164). Alternatively: Propanoyl-CoA + Oxygen <=> Propenoyl-CoA + Hydrogen peroxide (R12356, EC 1.3.3.6). Catalysed by acyl-CoA oxidase: ACOX1 (115341218), ACOX3 (115345673).
Step 2: Propenoyl-CoA => 3-Hydroxypropionyl-CoA. 3-Hydroxypropionyl-CoA <=> Propenoyl-CoA + H2O (R03045, EC 4.2.1.17). Catalysed by enoyl-CoA hydratase: ECHS1 (115348031).
Step 3: 3-Hydroxypropionyl-CoA => 3-Hydroxypropanoate. 3-Hydroxypropanoate + CoA <=> 3-Hydroxypropionyl-CoA + H2O (R03158, EC 3.1.2.4). Catalysed by 3-hydroxyisobutyryl-CoA hydrolase: HIBCH (115342562).
Step 4: 3-Hydroxypropanoate => 3-Oxopropanoate. Reaction R01608. No gene is listed for this step.
Step 5: 3-Oxopropanoate => Acetyl-CoA. 3-Oxopropanoate + CoA + NAD+ <=> Acetyl-CoA + CO2 + NADH + H+ (R00705, EC 1.2.1.18, 1.2.1.27). Catalysed by malonate-semialdehyde dehydrogenase (acetylating) / methylmalonate-semialdehyde dehydrogenase: ALDH6A1 (115352741). Alternatively: 3-Oxopropanoate + CoA + NADP+ <=> Acetyl-CoA + CO2 + NADPH + H+ (R00706, EC 1.2.1.18). Catalysed by malonate-semialdehyde dehydrogenase (acetylating) / methylmalonate-semialdehyde dehydrogenase: ALDH6A1.

C4-dicarboxylic acid cycle, NAD - malic enzyme type (module M00171, partly present):
Step 1: Phosphoenolpyruvate => Oxaloacetate. Reaction R00345. No gene is listed for this step.
Step 2: Oxaloacetate <=> L-Aspartate. L-Aspartate + 2-Oxoglutarate <=> Oxaloacetate + L-Glutamate (R00355, EC 2.6.1.1). Catalysed by aspartate aminotransferase, cytoplasmic: GOT1 (115347998); aspartate aminotransferase, mitochondrial: GOT2 (115345722).
Step 3: L-Aspartate <=> Oxaloacetate. Reaction R00355 (GOT1, GOT2), as in step 2 of module M00171.
Step 4: Oxaloacetate <=> (S)-Malate. Reaction R00342 (MDH1, MDH2), as in step 10 of module M00009.
Step 5: (S)-Malate <=> Pyruvate. (S)-Malate + NAD+ <=> Pyruvate + CO2 + NADH + H+ (R00214, EC 1.1.1.38). Catalysed by malate dehydrogenase (oxaloacetate-decarboxylating): ME2 (115336776).
Step 6: Pyruvate <=> L-Alanine. L-Alanine + 2-Oxoglutarate <=> Pyruvate + L-Glutamate (R00258, EC 2.6.1.2). Catalysed by alanine transaminase: GPT2 (115346657).
Step 7: L-Alanine <=> Pyruvate. Reaction R00258 (GPT2), as in step 6 of module M00171.
Step 8: Pyruvate => Phosphoenolpyruvate. Reaction R00206. No gene is listed for this step.

Further reactions:
Crotonoyl-CoA <=> (S)-3-Hydroxybutanoyl-CoA. (S)-3-Hydroxybutanoyl-CoA <=> Crotonoyl-CoA + H2O (R03026, EC 4.2.1.17). Catalysed by enoyl-CoA hydratase: ECHS1.
Acetoacetyl-CoA <=> Acetyl-CoA. 2 Acetyl-CoA <=> CoA + Acetoacetyl-CoA (R00238, EC 2.3.1.9). Catalysed by acetyl-CoA C-acetyltransferase: ACAT2 (115344254), ACAT1 (115353272).
(2S)-Ethylmalonyl-CoA <=> (2R)-Ethylmalonyl-CoA (R09979, EC 5.1.99.1). Catalysed by methylmalonyl-CoA/ethylmalonyl-CoA epimerase: MCEE.
D-Glycerate => 2-Phospho-D-glycerate. D-Glycerate + ATP <=> 2-Phospho-D-glycerate + ADP (R08572, EC 2.7.1.165). Catalysed by glycerate 2-kinase: GLYCTK (115353764).
Acetate => Acetyl-CoA. ATP + Acetate + CoA <=> AMP + Diphosphate + Acetyl-CoA (R00235, EC 6.2.1.1). Catalysed by acetyl-CoA synthetase: ACSS2 (115338898), 115348652, ACSS1 (115350044).
Glycerone => Glycerone phosphate. ATP + Glycerone <=> ADP + Glycerone phosphate (R01011, EC 2.7.1.29). Catalysed by triose/dihydroxyacetone kinase / FAD-AMP lyase (cyclizing): TKFC (115351571).
(S)-Malate <=> Pyruvate + CO2. (S)-Malate + NADP+ <=> Pyruvate + CO2 + NADPH + H+ (R00216, EC 1.1.1.40). Catalysed by malate dehydrogenase (oxaloacetate-decarboxylating)(NADP+): ME1 (115352460), ME3 (115353535).
D-Ribose 5-phosphate <=> 5-Phospho-alpha-D-ribose 1-diphosphate. ATP + D-Ribose 5-phosphate <=> AMP + 5-Phospho-alpha-D-ribose 1-diphosphate (R01049, EC 2.7.6.1). Catalysed by ribose-phosphate pyrophosphokinase: PRPS1 (115333530), PRPS2 (115334564).
2-Oxoglutarate <=> L-Glutamate. L-Glutamate + NADP+ + H2O <=> 2-Oxoglutarate + Ammonia + NADPH + H+ (R00248, EC 1.4.1.3). Catalysed by glutamate dehydrogenase (NAD(P)+): 115334241, GLUD1 (115348452).
Pyruvate => Acetyl-CoA. Pyruvate + CoA + NAD+ <=> Acetyl-CoA + CO2 + NADH + H+ (R00209, EC 1.2.1.104). Catalysed by pyruvate dehydrogenase E1 component subunit alpha: PDHA1 (115343655); pyruvate dehydrogenase E1 component subunit beta: PDHB (115353750); dihydrolipoyl dehydrogenase: DLD; pyruvate dehydrogenase E2 component (dihydrolipoyllysine-residue acetyltransferase): DLAT (115345005).
Butanoyl-CoA => Crotonoyl-CoA. Butanoyl-CoA + FAD <=> FADH2 + Crotonoyl-CoA (R01175, EC 1.3.3.6, 1.3.8.1). Catalysed by acyl-CoA oxidase: ACOX1, ACOX3; butyryl-CoA dehydrogenase: ACADS.
2-Oxoglutarate => Succinyl-CoA. 2-Oxoglutarate + CoA + NAD+ <=> Succinyl-CoA + CO2 + NADH + H+ (R08549, EC 1.2.1.105). Catalysed by 2-oxoglutarate dehydrogenase E1 component: OGDHL, OGDH; dihydrolipoyl dehydrogenase: DLD; 2-oxoglutarate dehydrogenase E2 component (dihydrolipoamide succinyltransferase): DLST.
alpha-D-Glucose 6-phosphate <=> beta-D-Fructose 6-phosphate (R02740, EC 5.3.1.9). Catalysed by glucose-6-phosphate isomerase: GPI.
L-Serine => Ammonia + Pyruvate. L-Serine <=> Pyruvate + Ammonia (R00220, EC 4.3.1.17, 4.3.1.19). Catalysed by threonine dehydratase: 115348043; L-serine/L-threonine ammonia-lyase: SDSL (115346327).
Ammonia => Carbamoyl phosphate. 2 ATP + Ammonia + CO2 + H2O <=> 2 ADP + Orthophosphate + Carbamoyl phosphate (R00149, EC 6.3.4.16). Catalysed by carbamoyl-phosphate synthase (ammonia): CPS1 (115343371).
D-Gluconic acid => 6-Phospho-D-gluconate. ATP + D-Gluconic acid <=> ADP + 6-Phospho-D-gluconate (R01737, EC 2.7.1.12). Catalysed by gluconokinase: IDNK (115336789).
Formaldehyde => Formate. S-Formylglutathione + H2O <=> Formate + Glutathione (R00527, EC 3.1.2.12). Catalysed by S-formylglutathione hydrolase: ESD (115350556).
Formaldehyde => Formate. S-(Hydroxymethyl)glutathione + NAD+ <=> S-Formylglutathione + NADH + H+ (R06983, EC 1.1.1.284). Catalysed by S-(hydroxymethyl)glutathione dehydrogenase / alcohol dehydrogenase: 115340783.
D-Glucono-1,5-lactone => D-Gluconic acid. D-Glucono-1,5-lactone + H2O <=> D-Gluconic acid (R01519, EC 3.1.1.17). Catalysed by gluconolactonase: RGN (115334691), 115334706.

Modules complete in this genome:
Serine biosynthesis, glycerate-3P => serine (M00020)
Citrate cycle, first carbon oxidation, oxaloacetate => 2-oxoglutarate (M00010)
Citrate cycle, second carbon oxidation, 2-oxoglutarate => oxaloacetate (M00011)
Glycolysis, core module involving three-carbon compounds (M00002)
Pentose phosphate pathway (Pentose phosphate cycle) (M00004)
PRPP biosynthesis, ribose-5P => PRPP (M00005)
Pentose phosphate pathway, oxidative phase, glucose-6P => ribulose-5P (M00006)
Glycolysis (Embden-Meyerhof pathway), glucose => pyruvate (M00001)
Pentose phosphate pathway, non-oxidative phase, fructose-6P => ribose-5P (M00007)
Citrate cycle (TCA cycle, Krebs cycle) (M00009)
Propanoyl-CoA metabolism, propanoyl-CoA => succinyl-CoA (M00741)
Glycine cleavage system (M00621)
Pyruvate oxidation, pyruvate => acetyl-CoA (M00307)
